Purine metabolism - Burkholderia cenocepacia DDS 22E-1
KEGG pathway bcen00230
Organism: Burkholderia cenocepacia DDS 22E-1 (Prokaryotes > Bacteria > Betaproteobacteria > Burkholderia)
Genes are placed on KEGG's reference pathway by orthology. The organism may not use every step.
Class: Metabolism > Nucleotide metabolism

De novo purine biosynthesis, PRPP + glutamine => IMP (module M00048, complete in this genome)
Step 1: 5-Phospho-alpha-D-ribose 1-diphosphate + L-Glutamine => 5-Phosphoribosylamine. 5-Phosphoribosylamine + Diphosphate + L-Glutamate <=> L-Glutamine + 5-Phospho-alpha-D-ribose 1-diphosphate + H2O (R01072, EC 2.4.2.14). Catalysed by amidophosphoribosyltransferase: purF (DM39_3955).
Step 2: 5-Phosphoribosylamine => 5'-Phosphoribosylglycinamide. ATP + 5-Phosphoribosylamine + Glycine <=> ADP + Orthophosphate + 5'-Phosphoribosylglycinamide (R04144, EC 6.3.4.13). Catalysed by phosphoribosylamine---glycine ligase: purD (DM39_2396).
Step 3: 5'-Phosphoribosylglycinamide => 5'-Phosphoribosyl-N-formylglycinamide. 10-Formyltetrahydrofolate + 5'-Phosphoribosylglycinamide <=> Tetrahydrofolate + 5'-Phosphoribosyl-N-formylglycinamide (R04325, EC 2.1.2.2). Catalysed by phosphoribosylglycinamide formyltransferase 1: purN (DM39_2596). Alternatively: Formate + ATP + 5'-Phosphoribosylglycinamide <=> ADP + Orthophosphate + 5'-Phosphoribosyl-N-formylglycinamide (R06974, EC 6.3.1.21). Catalysed by phosphoribosylglycinamide formyltransferase 2: purT (DM39_2430).
Step 4: 5'-Phosphoribosyl-N-formylglycinamide => 2-(Formamido)-N1-(5'-phosphoribosyl)acetamidine. ATP + 5'-Phosphoribosyl-N-formylglycinamide + L-Glutamine + H2O <=> ADP + Orthophosphate + 2-(Formamido)-N1-(5'-phosphoribosyl)acetamidine + L-Glutamate (R04463, EC 6.3.5.3). Catalysed by phosphoribosylformylglycinamidine synthase: purL (DM39_1880).
Step 5: 2-(Formamido)-N1-(5'-phosphoribosyl)acetamidine => Aminoimidazole ribotide. ATP + 2-(Formamido)-N1-(5'-phosphoribosyl)acetamidine <=> ADP + Orthophosphate + Aminoimidazole ribotide (R04208, EC 6.3.3.1). Catalysed by phosphoribosylformylglycinamidine cyclo-ligase: purM (DM39_569).
Step 6: Aminoimidazole ribotide => 5-Carboxyamino-1-(5-phospho-D-ribosyl)imidazole. ATP + Aminoimidazole ribotide + HCO3- <=> ADP + Orthophosphate + 5-Carboxyamino-1-(5-phospho-D-ribosyl)imidazole (R07404, EC 6.3.4.18). Catalysed by 5-(carboxyamino)imidazole ribonucleotide synthase: purK (DM39_2707).
Step 7: 5-Carboxyamino-1-(5-phospho-D-ribosyl)imidazole <=> 1-(5-Phospho-D-ribosyl)-5-amino-4-imidazolecarboxylate (R07405, EC 5.4.99.18). Catalysed by 5-(carboxyamino)imidazole ribonucleotide mutase: purE (DM39_2708).
Step 8: 1-(5-Phospho-D-ribosyl)-5-amino-4-imidazolecarboxylate <=> 1-(5'-Phosphoribosyl)-5-amino-4-(N-succinocarboxamide)-imidazole. ATP + 1-(5-Phospho-D-ribosyl)-5-amino-4-imidazolecarboxylate + L-Aspartate <=> ADP + Orthophosphate + 1-(5'-Phosphoribosyl)-5-amino-4-(N-succinocarboxamide)-imidazole (R04591, EC 6.3.2.6). Catalysed by phosphoribosylaminoimidazole-succinocarboxamide synthase: purC (DM39_2709).
Step 9: 1-(5'-Phosphoribosyl)-5-amino-4-(N-succinocarboxamide)-imidazole <=> 1-(5'-Phosphoribosyl)-5-amino-4-imidazolecarboxamide. 1-(5'-Phosphoribosyl)-5-amino-4-(N-succinocarboxamide)-imidazole <=> Fumarate + 1-(5'-Phosphoribosyl)-5-amino-4-imidazolecarboxamide (R04559, EC 4.3.2.2). Catalysed by adenylosuccinate lyase: purB (DM39_475).
Step 10: 1-(5'-Phosphoribosyl)-5-amino-4-imidazolecarboxamide => 1-(5'-Phosphoribosyl)-5-formamido-4-imidazolecarboxamide. 10-Formyltetrahydrofolate + 1-(5'-Phosphoribosyl)-5-amino-4-imidazolecarboxamide <=> Tetrahydrofolate + 1-(5'-Phosphoribosyl)-5-formamido-4-imidazolecarboxamide (R04560, EC 2.1.2.3). Catalysed by phosphoribosylaminoimidazolecarboxamide formyltransferase / IMP cyclohydrolase: purH (DM39_500).
Step 11: 1-(5'-Phosphoribosyl)-5-formamido-4-imidazolecarboxamide <=> IMP. IMP + H2O <=> 1-(5'-Phosphoribosyl)-5-formamido-4-imidazolecarboxamide (R01127, EC 3.5.4.10). Catalysed by phosphoribosylaminoimidazolecarboxamide formyltransferase / IMP cyclohydrolase: purH.

Purine degradation, xanthine => urea (module M00546, complete in this genome)
Step 1: Xanthine => Urate. Xanthine + NAD+ + H2O <=> Urate + NADH + H+ (R02103, EC 1.17.1.4). Catalysed by xanthine dehydrogenase YagR molybdenum-binding subunit: DM39_3047; xanthine dehydrogenase YagS FAD-binding subunit: DM39_3048; xanthine dehydrogenase small subunit: xdhA (DM39_643); xanthine dehydrogenase large subunit: xdhB (DM39_644); xanthine dehydrogenase YagT iron-sulfur-binding subunit: DM39_3049, DM39_3444.
Step 2: Urate => 5-Hydroxyisourate. Urate + NADH + H+ + Oxygen <=> 5-Hydroxyisourate + NAD+ + H2O (R09514, EC 1.14.13.113). Catalysed by FAD-dependent urate hydroxylase: DM39_4539.
Step 3: 5-Hydroxyisourate => 5-Hydroxy-2-oxo-4-ureido-2,5-dihydro-1H-imidazole-5-carboxylate. 5-Hydroxyisourate + H2O <=> 5-Hydroxy-2-oxo-4-ureido-2,5-dihydro-1H-imidazole-5-carboxylate (R06601, EC 3.5.2.17). Catalysed by 5-hydroxyisourate hydrolase: uraH (DM39_1929).
Step 4: 5-Hydroxy-2-oxo-4-ureido-2,5-dihydro-1H-imidazole-5-carboxylate => (S)-Allantoin. 5-Hydroxy-2-oxo-4-ureido-2,5-dihydro-1H-imidazole-5-carboxylate <=> (S)-Allantoin + CO2 (R06604, EC 4.1.1.97). Catalysed by 2-oxo-4-hydroxy-4-carboxy-5-ureidoimidazoline decarboxylase: uraD (DM39_1934).
Step 5: (S)-Allantoin <=> Allantoate. (S)-Allantoin + H2O <=> Allantoate (R02425, EC 3.5.2.5). Catalysed by allantoinase: DM39_1935.
Step 6: Allantoate <=> Urea. Allantoate + H2O <=> (S)-Ureidoglycolate + Urea (R02422, EC 3.5.3.4). Catalysed by allantoicase: alc (DM39_455), alc (DM39_1933).

Adenine ribonucleotide degradation, AMP => Urate (module M00958, complete in this genome)
Step 1: AMP => IMP. Reaction R00181. No gene is listed for this step.
Step 2: IMP => Inosine. IMP + H2O <=> Inosine + Orthophosphate (R01126, EC 3.1.3.5). Catalysed by 5'/3'-nucleotidase: surE (DM39_1785), surE (DM39_4787).
Step 3: From the substrate of step 1: AMP => Adenosine. AMP + H2O <=> Adenosine + Orthophosphate (R00183, EC 3.1.3.5). Catalysed by 5'/3'-nucleotidase: surE.
Step 4: Adenosine => Inosine. Adenosine + H2O <=> Inosine + Ammonia (R01560, EC 3.5.4.4). Catalysed by purine-nucleoside/S-methyl-5'-thioadenosine phosphorylase / adenosine deaminase: DM39_1754.
Step 5: Inosine <=> Hypoxanthine. Inosine + Orthophosphate <=> Hypoxanthine + alpha-D-Ribose 1-phosphate (R01863, EC 2.4.2.1). Catalysed by purine-nucleoside/S-methyl-5'-thioadenosine phosphorylase / adenosine deaminase: DM39_1754; purine/pyrimidine-nucleoside phosphorylase: DM39_6107.
Step 6: Hypoxanthine => Xanthine. Hypoxanthine + NAD+ + H2O <=> Xanthine + NADH + H+ (R01768, EC 1.17.1.4). Catalysed by xanthine dehydrogenase YagR molybdenum-binding subunit: DM39_3047; xanthine dehydrogenase YagS FAD-binding subunit: DM39_3048; xanthine dehydrogenase small subunit: xdhA; xanthine dehydrogenase large subunit: xdhB; xanthine dehydrogenase YagT iron-sulfur-binding subunit: DM39_3049, DM39_3444.
Step 7: Xanthine => Urate. Reaction R02103 (DM39_3047, DM39_3048, xdhA, xdhB, DM39_3049, DM39_3444), as in step 1 of module M00546.

Guanine ribonucleotide biosynthesis, IMP => GDP,GTP (module M00050, complete in this genome)
Step 1: IMP => Xanthosine 5'-phosphate. IMP + NAD+ + H2O <=> Xanthosine 5'-phosphate + NADH + H+ (R01130, EC 1.1.1.205). Catalysed by IMP dehydrogenase: guaB (DM39_2054).
Step 2: Xanthosine 5'-phosphate => GMP. ATP + Xanthosine 5'-phosphate + Ammonia <=> AMP + Diphosphate + GMP (R01230, EC 6.3.5.2). Catalysed by GMP synthase (glutamine-hydrolysing): guaA (DM39_2052), DM39_3344. Alternatively: ATP + Xanthosine 5'-phosphate + L-Glutamine + H2O <=> AMP + Diphosphate + GMP + L-Glutamate (R01231, EC 6.3.5.2). Catalysed by GMP synthase (glutamine-hydrolysing): guaA, DM39_3344.
Step 3: GMP <=> GDP. ATP + GMP <=> ADP + GDP (R00332, EC 2.7.4.8). Catalysed by guanylate kinase: gmk (DM39_829).
Step 4: GDP <=> GTP. ATP + GDP <=> ADP + GTP (R00330, EC 2.7.4.6). Catalysed by nucleoside-diphosphate kinase: DM39_1777.

Adenine ribonucleotide biosynthesis, IMP => ADP,ATP (module M00049, complete in this genome)
Step 1: IMP => N6-(1,2-Dicarboxyethyl)-AMP. GTP + IMP + L-Aspartate <=> GDP + Orthophosphate + N6-(1,2-Dicarboxyethyl)-AMP (R01135, EC 6.3.4.4). Catalysed by adenylosuccinate synthase: purA (DM39_1763), purA (DM39_6697).
Step 2: N6-(1,2-Dicarboxyethyl)-AMP => AMP. N6-(1,2-Dicarboxyethyl)-AMP <=> Fumarate + AMP (R01083, EC 4.3.2.2). Catalysed by adenylosuccinate lyase: purB.
Step 3: AMP <=> ADP. ATP + AMP <=> 2 ADP (R00127, EC 2.7.4.3). Catalysed by adenylate kinase: adk (DM39_2633).
Step 4: ADP <=> ATP. ATP + NDP <=> ADP + Nucleoside triphosphate (R00331, EC 2.7.4.6). Catalysed by nucleoside-diphosphate kinase: DM39_1777.

Deoxyribonucleotide biosynthesis, ADP/GDP/CDP/UDP => dATP/dGTP/dCTP/dUTP (module M00053, complete in this genome)
Step 1: ADP => dADP. dADP + Thioredoxin disulfide + H2O <=> Thioredoxin + ADP (R02017, EC 1.17.4.1). Catalysed by ribonucleoside-diphosphate reductase alpha chain: DM39_408; ribonucleoside-diphosphate reductase beta chain: DM39_409.
Step 2: dADP <=> dATP. ATP + dADP <=> ADP + dATP (R01137, EC 2.7.4.6). Catalysed by nucleoside-diphosphate kinase: DM39_1777.
Step 3: New starting compound: GDP => dGDP. dGDP + Thioredoxin disulfide + H2O <=> GDP + Thioredoxin (R02019, EC 1.17.4.1). Catalysed by ribonucleoside-diphosphate reductase alpha chain: DM39_408; ribonucleoside-diphosphate reductase beta chain: DM39_409.
Step 4: dGDP <=> dGTP. ATP + dGDP <=> ADP + dGTP (R01857, EC 2.7.4.6). Catalysed by nucleoside-diphosphate kinase: DM39_1777.
Step 5: New starting compound: CDP => dCDP. dCDP + Thioredoxin disulfide + H2O <=> Thioredoxin + CDP (R02024, EC 1.17.4.1). Catalysed by ribonucleoside-diphosphate reductase alpha chain: DM39_408; ribonucleoside-diphosphate reductase beta chain: DM39_409.
Step 6: dCDP => dCTP. ATP + dCDP <=> ADP + dCTP (R02326, EC 2.7.4.6). Catalysed by nucleoside-diphosphate kinase: DM39_1777.
Step 7: New starting compound: UDP => dUDP. dUDP + Thioredoxin disulfide + H2O <=> Thioredoxin + UDP (R02018, EC 1.17.4.1). Catalysed by ribonucleoside-diphosphate reductase alpha chain: DM39_408; ribonucleoside-diphosphate reductase beta chain: DM39_409.
Step 8: dUDP => dUTP. ATP + dUDP <=> ADP + dUTP (R02331, EC 2.7.4.6). Catalysed by nucleoside-diphosphate kinase: DM39_1777.

Guanine ribonucleotide degradation, GMP => Urate (module M00959, complete in this genome)
Step 1: GMP => Guanosine. GMP + H2O <=> Guanosine + Orthophosphate (R01227, EC 3.1.3.5). Catalysed by 5'/3'-nucleotidase: surE.
Step 2: Guanosine <=> Guanine. Guanosine + Orthophosphate <=> Guanine + alpha-D-Ribose 1-phosphate (R02147, EC 2.4.2.1). Catalysed by purine-nucleoside/S-methyl-5'-thioadenosine phosphorylase / adenosine deaminase: DM39_1754; purine/pyrimidine-nucleoside phosphorylase: DM39_6107.
Step 3: Guanine => Xanthine. Guanine + H2O <=> Xanthine + Ammonia (R01676, EC 3.5.4.3). Catalysed by guanine deaminase: guaD (DM39_853).
Step 4: Xanthine => Urate. Reaction R02103 (DM39_3047, DM39_3048, xdhA, xdhB, DM39_3049, DM39_3444), as in step 1 of module M00546.

Further reactions
* D-Ribose 5-phosphate => 5-Phospho-alpha-D-ribose 1-diphosphate. ATP + D-Ribose 5-phosphate <=> AMP + 5-Phospho-alpha-D-ribose 1-diphosphate (R01049, EC 2.7.6.1). Catalysed by ribose-phosphate pyrophosphokinase: prs (DM39_2895).
* 1-(5'-Phosphoribosyl)-5-amino-4-imidazolecarboxamide <=> 5-Amino-4-imidazolecarboxyamide. 1-(5'-Phosphoribosyl)-5-amino-4-imidazolecarboxamide + Diphosphate <=> 5-Amino-4-imidazolecarboxyamide + 5-Phospho-alpha-D-ribose 1-diphosphate (R04378, EC 2.4.2.7). Catalysed by adenine phosphoribosyltransferase: apt (DM39_2876).
* AMP => Adenine. AMP + H2O <=> Adenine + D-Ribose 5-phosphate (R00182, EC 3.2.2.4). Catalysed by AMP nucleosidase: amn (DM39_4280).
* Adenine => Hypoxanthine. Adenine + H2O <=> Hypoxanthine + Ammonia (R01244, EC 3.5.4.2). Catalysed by adenine deaminase: add (DM39_855).
* Hypoxanthine => IMP. IMP + Diphosphate <=> Hypoxanthine + 5-Phospho-alpha-D-ribose 1-diphosphate (R01132, EC 2.4.2.8). Catalysed by hypoxanthine phosphoribosyltransferase: DM39_403.
* dAMP <=> dADP. ATP + dAMP <=> ADP + dADP (R01547, EC 2.7.4.3). Catalysed by adenylate kinase: adk.
* dAMP <=> Deoxyadenosine. dAMP + H2O <=> Deoxyadenosine + Orthophosphate (R02088, EC 3.1.3.5). Catalysed by 5'/3'-nucleotidase: surE.
* AMP <=> Adenine. AMP + Diphosphate <=> Adenine + 5-Phospho-alpha-D-ribose 1-diphosphate (R00190, EC 2.4.2.7). Catalysed by adenine phosphoribosyltransferase: apt.
* Adenosine <=> AMP. ATP + Adenosine <=> ADP + AMP (R00185, EC 2.7.1.20). Catalysed by adenosine kinase: DM39_412.
* Adenosine <=> Adenine. Adenosine + Orthophosphate <=> Adenine + alpha-D-Ribose 1-phosphate (R01561, EC 2.4.2.1). Catalysed by purine-nucleoside/S-methyl-5'-thioadenosine phosphorylase / adenosine deaminase: DM39_1754; purine/pyrimidine-nucleoside phosphorylase: DM39_6107.
* Xanthine => Xanthosine 5'-phosphate. Xanthosine 5'-phosphate + Diphosphate <=> Xanthine + 5-Phospho-alpha-D-ribose 1-diphosphate (R02142, EC 2.4.2.8). Catalysed by hypoxanthine phosphoribosyltransferase: DM39_403.
* Xanthosine 5'-phosphate => Xanthosine. Xanthosine 5'-phosphate + H2O <=> Xanthosine + Orthophosphate (R02719, EC 3.1.3.5). Catalysed by 5'/3'-nucleotidase: surE.
* Xanthosine <=> Xanthine. Xanthosine + Orthophosphate <=> Xanthine + alpha-D-Ribose 1-phosphate (R02297, EC 2.4.2.1). Catalysed by purine/pyrimidine-nucleoside phosphorylase: DM39_6107.
* (S)-Allantoin <=> (R)(-)-Allantoin (R03925, EC 5.1.99.3). Catalysed by allantoin racemase: DM39_3888, DM39_1936.
* (S)-Ureidoglycine => (S)-Ureidoglycolate. (S)-Ureidoglycine + H2O <=> (S)-Ureidoglycolate + Ammonia (R05554, EC 3.5.3.26). Catalysed by (S)-ureidoglycine aminohydrolase: DM39_5225.
* (S)-Ureidoglycolate <=> Urea + Glyoxylate. (S)-Ureidoglycolate <=> Glyoxylate + Urea (R00776, EC 4.3.2.3). Catalysed by ureidoglycolate lyase: DM39_456, DM39_1931; ureidoglycolate lyase: DM39_5174.
* Urea => HCO3- + Ammonia. Urea + 2 H2O <=> HCO3- + 2 Ammonia (R13420, EC 3.5.1.5). Catalysed by urease subunit alpha: ureC (DM39_717); urease subunit beta: ureB (DM39_718); urease subunit gamma: ureA (DM39_719).
* P1,P4-Bis(5'-adenosyl)tetraphosphate => ADP. P1,P4-Bis(5'-adenosyl)tetraphosphate + H2O <=> 2 ADP (R00125, EC 3.6.1.41). Catalysed by bis(5'-nucleosyl)-tetraphosphatase (symmetrical): apaH (DM39_681).
* 3',5'-Cyclic AMP => AMP. 3',5'-Cyclic AMP + H2O <=> AMP (R00191, EC 3.1.4.53). Catalysed by 3',5'-cyclic-AMP phosphodiesterase: DM39_1107.
* Guanine => GMP. GMP + Diphosphate <=> Guanine + 5-Phospho-alpha-D-ribose 1-diphosphate (R01229, EC 2.4.2.8). Catalysed by hypoxanthine phosphoribosyltransferase: DM39_403.
* dGTP => dGMP. dGTP + H2O <=> dGMP + Diphosphate (R01855, EC 3.6.1.-). Catalysed by XTP/dITP diphosphohydrolase: rdgB (DM39_826).
* dGMP <=> Deoxyguanosine. dGMP + H2O <=> Deoxyguanosine + Orthophosphate (R01968, EC 3.1.3.5). Catalysed by 5'/3'-nucleotidase: surE.
* dGMP <=> dGDP. ATP + dGMP <=> ADP + dGDP (R02090, EC 2.7.4.8). Catalysed by guanylate kinase: gmk.
* N6-Succino-2-amino-2'-deoxyadenylate => dZMP. N6-Succino-2-amino-2'-deoxyadenylate <=> dZMP + Fumarate (R12851, EC 4.3.2.2). Catalysed by adenylosuccinate lyase: purB.
* dZMP => dZDP. dZMP + ATP <=> dZDP + ADP (R12852, EC 2.7.4.8). Catalysed by guanylate kinase: gmk.
* dZDP => dZTP. dZDP + ATP <=> dZTP + ADP (R12853, EC 2.7.4.6). Catalysed by nucleoside-diphosphate kinase: DM39_1777.
* dGTP => Deoxyguanosine. dGTP + H2O <=> Deoxyguanosine + Triphosphate (R01856, EC 3.1.5.1). Catalysed by dGTPase: dgt (DM39_210).
* GTP => Guanosine 3'-diphosphate 5'-triphosphate. ATP + GTP <=> AMP + Guanosine 3'-diphosphate 5'-triphosphate (R00429, EC 2.7.6.5). Catalysed by GTP pyrophosphokinase: DM39_1363; GTP diphosphokinase / guanosine-3',5'-bis(diphosphate) 3'-diphosphatase: DM39_831, mesh1 (DM39_6790).
* Guanosine 3'-diphosphate 5'-triphosphate <=> Guanosine 3',5'-bis(diphosphate). Guanosine 3'-diphosphate 5'-triphosphate + H2O <=> Guanosine 3',5'-bis(diphosphate) + Orthophosphate (R03409, EC 3.6.1.11, 3.6.1.40). Catalysed by exopolyphosphatase / guanosine-5'-triphosphate,3'-diphosphate pyrophosphatase: DM39_1185.
* Guanosine 3',5'-bis(diphosphate) <=> GDP. Guanosine 3',5'-bis(diphosphate) + H2O <=> GDP + Diphosphate (R00336, EC 3.1.7.2). Catalysed by GTP diphosphokinase / guanosine-3',5'-bis(diphosphate) 3'-diphosphatase: DM39_831, mesh1.
* IDP <=> ITP. ATP + IDP <=> ADP + ITP (R00722, EC 2.7.4.6). Catalysed by nucleoside-diphosphate kinase: DM39_1777.
* ITP => IMP. ITP + H2O <=> IMP + Diphosphate (R00720, EC 3.6.1.66). Catalysed by XTP/dITP diphosphohydrolase: rdgB.
* ADP-ribose => D-Ribose 5-phosphate. ADP-ribose + H2O <=> AMP + D-Ribose 5-phosphate (R01054, EC 3.6.1.13, 3.6.1.-). Catalysed by ADP-ribose diphosphatase: DM39_2334.
* alpha-D-Ribose 1-phosphate <=> D-Ribose 5-phosphate (R01057, EC 5.4.2.2). Catalysed by phosphomannomutase / phosphoglucomutase: DM39_706, DM39_6265.
* XTP => Xanthosine 5'-phosphate. XTP + H2O <=> Xanthosine 5'-phosphate + Diphosphate (R02720, EC 3.6.1.66). Catalysed by XTP/dITP diphosphohydrolase: rdgB.
* dIDP <=> dITP. ATP + dIDP <=> ADP + dITP (R03530, EC 2.7.4.6). Catalysed by nucleoside-diphosphate kinase: DM39_1777.
* dITP => 2'-Deoxyinosine 5'-phosphate. dITP + H2O <=> 2'-Deoxyinosine 5'-phosphate + Diphosphate (R03531, EC 3.6.1.66). Catalysed by XTP/dITP diphosphohydrolase: rdgB.
* 2',3'-Cyclic AMP => 3'-AMP. 2',3'-Cyclic AMP + H2O <=> 3'-AMP (R03537, EC 3.1.4.16). Catalysed by 2',3'-cyclic-nucleotide 2'-phosphodiesterase / 3'-nucleotidase: cpdB (DM39_2990).
* 3'-AMP => Adenosine. 3'-AMP + H2O <=> Adenosine + Orthophosphate (R01562, EC 3.1.3.6). Catalysed by 2',3'-cyclic-nucleotide 2'-phosphodiesterase / 3'-nucleotidase: cpdB; 5'/3'-nucleotidase: surE.
* 2',3'-Cyclic GMP => Guanosine 3'-phosphate. 2',3'-Cyclic GMP + H2O <=> Guanosine 3'-phosphate (R05135, EC 3.1.4.16). Catalysed by 2',3'-cyclic-nucleotide 2'-phosphodiesterase / 3'-nucleotidase: cpdB.
* Guanosine 3'-phosphate => Guanosine. Guanosine 3'-phosphate + H2O <=> Guanosine + Orthophosphate (R02148, EC 3.1.3.6). Catalysed by 2',3'-cyclic-nucleotide 2'-phosphodiesterase / 3'-nucleotidase: cpdB; 5'/3'-nucleotidase: surE.
* Sulfate => Adenylyl sulfate. ATP + Sulfate <=> Diphosphate + Adenylyl sulfate (R00529, EC 2.7.7.4). Catalysed by bifunctional enzyme CysN/CysC: cysC (DM39_2268); sulfate adenylyltransferase subunit 1: cysN (DM39_2559); sulfate adenylyltransferase subunit 2: cysD (DM39_2267), cysD (DM39_2560).
* Adenylyl sulfate => 3'-Phosphoadenylyl sulfate. ATP + Adenylyl sulfate <=> ADP + 3'-Phosphoadenylyl sulfate (R00509, EC 2.7.1.25). Catalysed by adenylylsulfate kinase: cysC (DM39_2243), cysC (DM39_7165); bifunctional enzyme CysN/CysC: cysC.

Other genes on the map
* DM39_6012: adenylate and Guanylate cyclase catalytic domain protein [K27604; EC 4.6.1.6]

Modules complete in this genome
* De novo purine biosynthesis, PRPP + glutamine => IMP (M00048)
* Adenine ribonucleotide biosynthesis, IMP => ADP,ATP (M00049)
* Guanine ribonucleotide biosynthesis, IMP => GDP,GTP (M00050)
* Deoxyribonucleotide biosynthesis, ADP/GDP/CDP/UDP => dATP/dGTP/dCTP/dUTP (M00053)
* PRPP biosynthesis, ribose-5P => PRPP (M00005)
* Purine degradation, xanthine => urea (M00546)
* Guanine ribonucleotide degradation, GMP => Urate (M00959)
* Adenine ribonucleotide degradation, AMP => Urate (M00958)
